S83_minglc_871_04-11-2021 (andreas-wagner-uzh/community-assembly-2022), a genome-scale metabolic model of an organism or community that the file does not name: subsystems with one or two reactions
The model file names no subsystems; reactions are grouped by the subsystem or pathway that their identifiers have in BiGG, VMH, KEGG or MetaCyc, so a group may be only a fragment of its pathway.

Steroid hormone biosynthesis
- H2O + Estrone 3-sulfate => Sulfate + Estrone in the cytosol. Estrone 3-sulfate sulfohydrolase, no gene assigned.

Toluene degradation
- H2O + NADP + Benzaldehyde => NADPH + H+ + Benzoate in the cytosol. benzaldehyde:NADP+ oxidoreductase, no gene assigned.
- NADH + O2 + H+ + m-Cresol => H2O + NAD + 3-Hydroxybenzyl alcohol in the cytosol. rxn07480, no gene assigned.

L-proline biosynthesis II (from arginine)
- H2O + citr-L <=> CO2 + NH3 + Ornithine in the cytosol. L-Citrulline N5-carbamoyldihydrolase, no gene assigned.

C5-Branched dibasic acid metabolism
- H2O + Parapyruvate => CO2 + 2 H+ + D-Citramalate in the cytosol. rxn02806, no gene assigned.
- H2O + Mesaconyl-CoA => CoA + Mesaconate in the cytosol. rxn02624, no gene assigned.

glycine betaine biosynthesis IV (from glycine)
- S-Adenosyl-L-methionine + sarcs <=> S-Adenosyl-homocysteine + Dimethylglycine in the cytosol. S-adenosyl-L-methionine:sarcosine N-methyltransferase, no gene assigned.
- S-Adenosyl-L-methionine + Dimethylglycine <=> S-Adenosyl-homocysteine + glyb in the cytosol. S-adenosyl-L-methionine:N,N-dimethylglycine N-methyltransferase, no gene assigned.

L-tryptophan degradation VIII (to tryptophol)
- L-Tryptophan + phpyr <=> L-Phenylalanine + Indolepyruvate in the cytosol. L-Tryptophan:phenylpyruvate aminotransferase, no gene assigned.

Porphyrin and chlorophyll metabolism
- H2O + 4 ppbng => 4 NH3 + Hydroxymethylbilane in the cytosol. Porphobilinogen ammonia-lyase (polymerizing), no gene assigned.
- O2 + 4 H+ + 4 Fe2+ => 2 H2O + 4 fe3 in the cytosol. Fe(II):oxygen oxidoreductase, no gene assigned.

Biotin metabolism
- ATP + btn => PPi + Biotinyl-5-AMP in the cytosol. Biotin:CoA ligase (AMP-forming), no gene assigned.

acetone degradation II (to acetoacetate)
- 2 H2O + ATP + CO2 + Acetone <=> 2 Phosphate + AMP + acac in the cytosol. acetone:carbon-dioxide ligase (AMP-forming), no gene assigned.

Valine, leucine and isoleucine biosynthesis
- 2ahbut <=> (R)-3-Hydroxy-3-methyl-2-oxopentanoate in the cytosol. (S)-2-Aceto-2-hydroxybutanoate:NADP+ oxidoreductase (isomerizing), no gene assigned.

trehalose degradation V
- Phosphate + tre <=> Glucose-1-phosphate + ALPHA-D-GLUCOSE in the cytosol. alpha,alpha-trehalose:phosphate alpha-D-glucosyltransferase, no gene assigned.

ophiobolin F biosynthesis
- ipdp + Geranylgeranyl diphosphate => PPi + pendp in the cytosol. GGTT, no gene assigned.

propene degradation
- NAD + 2-(R)-Hydroxypropyl-CoM <=> NADH + H+ + 2-Oxopropyl-CoM in the cytosol. 2-(2-(R)-Hydroxypropylthio)ethanesulfonate dehydrogenase, no gene assigned.
- NADH + O2 + H+ + Propene <=> H2O + NAD + (R)-1,2-Epoxypropane in the cytosol. alkene,NADH:oxygen oxidoreductase, no gene assigned.

D-Arginine and D-ornithine metabolism
- H2O + O2 + D-Arginine => NH3 + H2O2 + 2-Oxo-5-guanidinopentanoate in the cytosol. D-Arginine:oxygen oxidoreductase (deaminating), no gene assigned.
- H2O + D-Arginine => urea + D-Ornithine in the cytosol. D-Arginine amidinohydrolase, no gene assigned.

rubber biosynthesis
- ipdp + Farnesyldiphosphate => PPi + trans,trans,cis-Geranylgeranyl diphosphate in the cytosol. Farnesyl diphosphate:Isopentenyl diphosphate farnesyl transferase, no gene assigned.

TCA cycle IV (2-oxoglutarate decarboxylase)
- 2-Oxoglutarate <=> CO2 + 4-Oxobutanoate in the cytosol. 2-Oxoglutarate carboxy-lyase, no gene assigned.

Caprolactam degradation
- 6-Oxohexanoate <=> H2O + Cyclohexan-1,2-dione in the cytosol. rxn03456, no gene assigned.

Naphthalene degradation
- NADH + O2 + H+ + SALC => H2O + NAD + Gentisate in the cytosol. rxn07523, no gene assigned.

Insect hormone biosynthesis
- S-Adenosyl-L-methionine + Juvenile hormone III acid => S-Adenosyl-homocysteine + Juvenile hormone III in the cytosol. rxn11537, no gene assigned.

ketogluconate metabolism
- NADP + 2dhguln <=> NADPH + H+ + 25dkglcn in the cytosol. 2-dehydro-D-gluconate:NADP+ 2-oxidoreductase, no gene assigned.

Carotenoid biosynthesis
- beta-Isorenieratene => 4 H+ + Isorenieratene in the cytosol. rxn07648, no gene assigned.
- NADPH + O2 + H+ + Antheraxanthin => H2O + NADP + Violaxanthin in the cytosol. zeaxanthin,NAD(P)H:oxygen oxidoreductase, no gene assigned.

catechol degradation to beta-ketoadipate
- Muconolactone <=> 3-oxoadipate-enol-lactone in the cytosol. 2-Oxo-2,5-dihydrofuran-5-acetate delta3-delat2-isomerase, no gene assigned.
- Muconolactone <=> cis,cis-Muconate in the cytosol. 2,5-Dihydro-5-oxofuran-2-acetate lyase (decyclizing), no gene assigned.

4-chlorocatechol degradation
- 3-Chloro-cis,cis-muconate <=> Cl- + 4-Carboxymethylenebut-2-en-4-olide in the cytosol. rxn06910, no gene assigned.

formaldehyde oxidation II (glutathione-dependent)
- NADP + hmgth <=> NADPH + H+ + Sfglutth in the cytosol. S-(hydroxymethyl)glutathione:NADP+ oxidoreductase, no gene assigned.

Tryptophan metabolism
- O2 + 3-Hydroxyanthranilate => 2-Amino-3-carboxymuconate semialdehyde in the cytosol. 3-Hydroxyanthranilate:oxygen 3,4-oxidoreductase (decyclizing), no gene assigned.

Retinol metabolism
- Palmitoyl-CoA + 11-cis-Retinol => CoA + 11-cis-Retinyl palmitate in the cytosol. Palmitoyl-CoA:retinol O-acyltransferase, no gene assigned.

rosmarinic acid biosynthesis I
- NADP + (R)-3-(4-Hydroxyphenyl)lactate <=> NADPH + H+ + p-hydroxyphenylpyruvate in the cytosol. (R)-3-(4-hydroxyphenyl)lactate:NADP+ 2-oxidoreductase, no gene assigned.

Biosynthesis of unsaturated fatty acids
- NADPH + H+ + 3oodcoa => NADP + 3hodcoa in the cytosol. rxn07573, no gene assigned.

Spodoptera littoralis pheromone biosynthesis
- NADH + O2 + H+ + tdcoa <=> 2 H2O + NAD + (11Z)-Tetradecenoyl-CoA in the cytosol. n-tetradecanoyl-CoA, NADH:O2 oxidoreductase [11-(Z) desaturating], no gene assigned.

DDT degradation
- H2O + DDOH <=> 4 H+ + DDA in the cytosol. rxn03565, no gene assigned.

glycolate and glyoxylate degradation III
- erythro-3-Hydroxy-L-aspartate <=> Glycine + glx in the cytosol. erythro-3-Hydroxy-L-aspartate glyoxylate-lyase, no gene assigned.

superpathway of hexitol degradation (bacteria)
- NAD + mnl1p <=> NADH + H+ + 6-O-phosphonato-beta-D-fructofuranose in the cytosol. D-Mannitol-1-phosphate:NAD+ 5-oxidoreductase, no gene assigned.

Propanoate metabolism
- NADP + 3-Hydroxypropanoyl-CoA <=> NADPH + H+ + 3-Oxopropionyl-CoA in the cytosol. rxn03368, no gene assigned.
- Pyruvate + Malonyl-CoA <=> Acetyl-CoA + Oxaloacetate in the cytosol. Malonyl-CoA:pyruvate carboxyltransferase, no gene assigned.

Fluorobenzoate degradation
- NADP + fru <=> NADPH + H+ + 5-Dehydro-D-fructose in the cytosol. D-Fructose:NADP+ 5-oxidoreductase, no gene assigned.

gallate degradation II
- H2O + 4-Carboxy-2-hydroxy-cis,cis-muconate => 4-Carboxy-4-hydroxy-2-oxoadipate in the cytosol. rxn03050, no gene assigned.

Glycolysis / Gluconeogenesis
- NAD + lac-L <=> NADH + Pyruvate + H+ in the cytosol. (S)-Lactate:NAD+ oxidoreductase, no gene assigned.
- H2O + 1,6-di-O-phosphonato-beta-D-fructofuranose => Phosphate + 6-O-phosphonato-beta-D-fructofuranose in the cytosol. D-fructose 1,6-diphosphatase, no gene assigned.

Carbon fixation in photosynthetic organisms
- D-fructose-6-phosphate + Glyceraldehyde3-phosphate => D-Xylulose5-phosphate + D-Erythrose4-phosphate in the cytosol. D-Fructose 6-phosphate:D-glyceraldehyde-3-phosphate glycolaldehyde, no gene assigned.
- Phosphate + D-fructose-6-phosphate => H2O + actp + D-Erythrose4-phosphate in the cytosol. D-Fructose-6-phosphate D-erythrose-4-phosphate-lyase, no gene assigned.

Phosphonate and phosphinate metabolism
- Pyruvate + Ciliatine <=> L-Alanine + Phosphonoacetaldehyde in the cytosol. (2-Aminoethyl)phosphonate:pyruvate aminotransferase, no gene assigned.

S-methyl-L-methionine cycle
- S-Adenosyl-L-methionine + L-Methionine + H+ <=> S-Adenosyl-homocysteine + mmet in the cytosol. S-Adenosyl-L-methionine:L-methionine S-methyltransferase, no gene assigned.

Tropane, piperidine and pyridine alkaloid biosynthesis
- Benzoyl-CoA + Methyl ecgonine <=> CoA + Cocaine in the cytosol. R08430, no gene assigned.

phytyl diphosphate biosynthesis
- NADPH + H+ + Tetrahydrogeranylgeranyl diphosphate <=> NADP + Phytyl diphosphate in the cytosol. phytyl-diphosphate:NADP+ oxidoreductase, no gene assigned.

L-methionine degradation II
- L-Methionine <=> MTTL + 2-Aminobut-2-enoate in the cytosol. L-methionine methanethiol-lyase, no gene assigned.

Arachidonic acid metabolism
- O2 + Arachidonate => 5(S)-HPETE in the cytosol. Arachidonate:oxygen 5-oxidoreductase, no gene assigned.

L-tyrosine degradation IV (to 4-methylphenol)
- 4-Hydroxyphenylacetate <=> CO2 + 4crsol in the cytosol. 4-hydroxyphenylacetate carboxy-lyase, no gene assigned.

Penicillin and cephalosporin biosynthesis
- Acetyl-CoA + Deacetylcephalosporin C => CoA + Cephalosporin C in the cytosol. acetyl-CoA:deacetylcephalosporin-C O-acetyltransferase, no gene assigned.

unsaturated, even numbered fatty acid beta-oxidation
- H2O + b2coa <=> 3-Hydroxybutanoyl-CoA in the cytosol. rxn03874, no gene assigned.

Selenocompound metabolism
- H2O + Selenocystathionine => NH3 + Pyruvate + Selenohomocysteine in the cytosol. Selenocystathionine L-homocysteine-lyase (deaminating), no gene assigned.

Terpenoid backbone biosynthesis
- NADPH + H+ + h2mb4p => H2O + NADP + ipdp in the cytosol. isopentenyl-diphosphate:NAD(P)+ oxidoreductase, no gene assigned.

Valine, leucine and isoleucine degradation
- H2O + O2 + L-Isoleucine <=> NH3 + H2O2 + 3mop in the cytosol. L-Isoleucine:oxygen oxidoreductase (deaminating), no gene assigned.

Glycerolipid metabolism
- NADPH + H+ + glyald => NADP + glyc in the cytosol. Glycerol:NADP+ oxidoreductase, no gene assigned.